One subsystem of Model Exported from COBRA Toolbox (SBRCNottingham/CnecatorGSM), a genome-scale metabolic model of Cupriavidus necator H16: 23 reactions and 39 genes.
The model file names no subsystems; reactions are grouped by the subsystem or pathway that their identifiers have in BiGG, VMH, KEGG or MetaCyc, so a group may be only a fragment of its pathway.

- M Beta hydroxyundecanoyl ACPs <-> H2O + M Trans D2 undecenoyl ACPs in the cytosol. RXN-9655_odd (EC 4.2.1.59), encoded by h16_B1664 [H16_B1664] or h16_B0174 [H16_B0174] or h16_B0644 [H16_B0644] or h16_B0696 [H16_B0696] or h16_B0714 [H16_B0714] or h16_B0753 [H16_B0753] or h16_B1148 [H16_B1148] or h16_B1264 [H16_B1264] or h16_B1398 [H16_B1398] or h16_B1709 [H16_B1709] or h16_A1295 [H16_A1295] or h16_A1519 [H16_A1519] or h16_A1718 [H16_A1718] or h16_A1971 [H16_A1971] or h16_A2044 [H16_A2044] or h16_A2794 [H16_A2794] or h16_A2947 [H16_A2947] or fadD3 [H16_A3288] or h16_A3351 [H16_A3351] or h16_A3514 [H16_A3514] or (fadD2 [PHG398] and fadD1 [PHG399]).
- M Beta hydroxydecanoyl ACPs <-> M Trans D2 decenoyl ACPs + H2O in the cytosol. RXN-9655 (EC 4.2.1.59), encoded by h16_B1664 [H16_B1664] or h16_B0174 [H16_B0174] or h16_B0644 [H16_B0644] or h16_B0696 [H16_B0696] or h16_B0714 [H16_B0714] or h16_B0753 [H16_B0753] or h16_B1148 [H16_B1148] or h16_B1264 [H16_B1264] or h16_B1398 [H16_B1398] or h16_B1709 [H16_B1709] or h16_A1295 [H16_A1295] or h16_A1519 [H16_A1519] or h16_A1718 [H16_A1718] or h16_A1971 [H16_A1971] or h16_A2044 [H16_A2044] or h16_A2794 [H16_A2794] or h16_A2947 [H16_A2947] or fadD3 [H16_A3288] or h16_A3351 [H16_A3351] or h16_A3514 [H16_A3514] or (fadD2 [PHG398] and fadD1 [PHG399]).
- M Trans D2 decenoyl ACPs + NADH + H+ -> NAD+ + M Decanoyl ACPs in the cytosol. RXN-9660, encoded by PHG261 or fabI1 [H16_A2410] or fabI2 [H16_B1629].
- M R 3 hydroxystearoyl ACPs <-> H2O + M Octadec 2 enoyl ACPs in the cytosol. RXN-9634 (EC 4.2.1.59), encoded by h16_B1664 [H16_B1664] or h16_B0174 [H16_B0174] or h16_B0644 [H16_B0644] or h16_B0696 [H16_B0696] or h16_B0714 [H16_B0714] or h16_B0753 [H16_B0753] or h16_B1148 [H16_B1148] or h16_B1264 [H16_B1264] or h16_B1398 [H16_B1398] or h16_B1709 [H16_B1709] or h16_A1295 [H16_A1295] or h16_A1519 [H16_A1519] or h16_A1718 [H16_A1718] or h16_A1971 [H16_A1971] or h16_A2044 [H16_A2044] or h16_A2794 [H16_A2794] or h16_A2947 [H16_A2947] or fadD3 [H16_A3288] or h16_A3351 [H16_A3351] or h16_A3514 [H16_A3514] or (fadD2 [PHG398] and fadD1 [PHG399]).
- NADH + M Octadec 2 enoyl ACPs + H+ -> NAD+ + M Stearoyl ACPs in the cytosol. RXN-9635, encoded by PHG261 or fabI1 [H16_A2410] or fabI2 [H16_B1629].
- M 3 oxo palmitoyl ACPs + H+ + NADPH -> M R 3 Hydroxypalmitoyl ACPs + NADP+ in the cytosol. RXN-9540 (EC 1.1.1.100), encoded by h16_B1664 [H16_B1664] or h16_B0174 [H16_B0174] or h16_B0361 [H16_B0361] or h16_B0385 [H16_B0385] or h16_B0644 [H16_B0644] or h16_B0696 [H16_B0696] or h16_B0714 [H16_B0714] or h16_B0753 [H16_B0753] or h16_B1075 [H16_B1075] or h16_B1148 [H16_B1148] or h16_B1264 [H16_B1264] or h16_B1398 [H16_B1398] or h16_B1669 [H16_B1669] or h16_B1709 [H16_B1709] or h16_B1834 [H16_B1834] or h16_B1904 [H16_B1904] or h16_B2496 [H16_B2496] or h16_B2510 [H16_B2510] or h16_A0743 [H16_A0743] or h16_A1287 [H16_A1287] or h16_A1295 [H16_A1295] or h16_A1519 [H16_A1519] or h16_A1718 [H16_A1718] or h16_A1971 [H16_A1971] or fabG [H16_A2567] or h16_A2794 [H16_A2794] or h16_A2947 [H16_A2947] or fadD3 [H16_A3288] or h16_A3351 [H16_A3351] or h16_A3514 [H16_A3514] or (fadD2 [PHG398] and fadD1 [PHG399]).
- NADH + M Hex 2 enoyl ACPs + H+ -> NAD+ + M Hexanoyl ACPs in the cytosol. RXN-9658, encoded by PHG261 or fabI1 [H16_A2410] or fabI2 [H16_B1629].
- NADH + M 2 Hexadecenoyl ACPs + H+ -> NAD+ + M Palmitoyl ACPs in the cytosol. RXN-9663, encoded by PHG261 or fabI1 [H16_A2410] or fabI2 [H16_B1629].
- M Palmitoyl ACPs + malonyl-CoA + H+ -> CoA + CO2 + M 3 oxo stearoyl ACPs in the cytosol. RXN-9632 (EC 2.3.1.41), encoded by fabB [H16_B1667] or fabF [H16_A2565] or fabH [H16_A2569].
- H+ + NADPH + M 3 oxo stearoyl ACPs -> M R 3 hydroxystearoyl ACPs + NADP+ in the cytosol. RXN-9633 (EC 1.1.1.100), encoded by h16_B1664 [H16_B1664] or h16_B0174 [H16_B0174] or h16_B0361 [H16_B0361] or h16_B0385 [H16_B0385] or h16_B0644 [H16_B0644] or h16_B0696 [H16_B0696] or h16_B0714 [H16_B0714] or h16_B0753 [H16_B0753] or h16_B1075 [H16_B1075] or h16_B1148 [H16_B1148] or h16_B1264 [H16_B1264] or h16_B1398 [H16_B1398] or h16_B1669 [H16_B1669] or h16_B1709 [H16_B1709] or h16_B1834 [H16_B1834] or h16_B1904 [H16_B1904] or h16_B2496 [H16_B2496] or h16_B2510 [H16_B2510] or h16_A0743 [H16_A0743] or h16_A1287 [H16_A1287] or h16_A1295 [H16_A1295] or h16_A1519 [H16_A1519] or h16_A1718 [H16_A1718] or h16_A1971 [H16_A1971] or fabG [H16_A2567] or h16_A2794 [H16_A2794] or h16_A2947 [H16_A2947] or fadD3 [H16_A3288] or h16_A3351 [H16_A3351] or h16_A3514 [H16_A3514] or (fadD2 [PHG398] and fadD1 [PHG399]).
- NADH + M Pent 2 enoyl ACPs + H+ -> NAD+ + M Pentanoyl ACPs in the cytosol. RXN-9657_odd, encoded by PHG261 or fabI1 [H16_A2410] or fabI2 [H16_B1629].
- M 3 oxo dodecanoyl ACPs + H+ + NADPH -> M R 3 hydroxydodecanoyl ACPs + NADP+ in the cytosol. RXN-9532 (EC 1.1.1.100), encoded by h16_B1664 [H16_B1664] or h16_B0174 [H16_B0174] or h16_B0361 [H16_B0361] or h16_B0385 [H16_B0385] or h16_B0644 [H16_B0644] or h16_B0696 [H16_B0696] or h16_B0714 [H16_B0714] or h16_B0753 [H16_B0753] or h16_B1075 [H16_B1075] or h16_B1148 [H16_B1148] or h16_B1264 [H16_B1264] or h16_B1398 [H16_B1398] or h16_B1669 [H16_B1669] or h16_B1709 [H16_B1709] or h16_B1834 [H16_B1834] or h16_B1904 [H16_B1904] or h16_B2496 [H16_B2496] or h16_B2510 [H16_B2510] or h16_A0743 [H16_A0743] or h16_A1287 [H16_A1287] or h16_A1295 [H16_A1295] or h16_A1519 [H16_A1519] or h16_A1718 [H16_A1718] or h16_A1971 [H16_A1971] or fabG [H16_A2567] or h16_A2794 [H16_A2794] or h16_A2947 [H16_A2947] or fadD3 [H16_A3288] or h16_A3351 [H16_A3351] or h16_A3514 [H16_A3514] or (fadD2 [PHG398] and fadD1 [PHG399]).
- NADH + M 2 Heptadecenoyl ACPs + H+ -> NAD+ + M Heptadecanoyl ACPs in the cytosol. RXN-9663_odd, encoded by PHG261 or fabI1 [H16_A2410] or fabI2 [H16_B1629].
- NADH + H+ + M Pentadec 2 enoyl ACPs -> NAD+ + M Pentadecanoyl ACPs in the cytosol. RXN-9662_odd, encoded by PHG261 or fabI1 [H16_A2410] or fabI2 [H16_B1629].
- M 3 oxo heptadeca ACPs + H+ + NADPH -> M R 3 Hydroxyheptadecanoyl ACPs + NADP+ in the cytosol. RXN-9540_odd (EC 1.1.1.100), encoded by h16_B1664 [H16_B1664] or h16_B0174 [H16_B0174] or h16_B0361 [H16_B0361] or h16_B0385 [H16_B0385] or h16_B0644 [H16_B0644] or h16_B0696 [H16_B0696] or h16_B0714 [H16_B0714] or h16_B0753 [H16_B0753] or h16_B1075 [H16_B1075] or h16_B1148 [H16_B1148] or h16_B1264 [H16_B1264] or h16_B1398 [H16_B1398] or h16_B1669 [H16_B1669] or h16_B1709 [H16_B1709] or h16_B1834 [H16_B1834] or h16_B1904 [H16_B1904] or h16_B2496 [H16_B2496] or h16_B2510 [H16_B2510] or h16_A0743 [H16_A0743] or h16_A1287 [H16_A1287] or h16_A1295 [H16_A1295] or h16_A1519 [H16_A1519] or h16_A1718 [H16_A1718] or h16_A1971 [H16_A1971] or fabG [H16_A2567] or h16_A2794 [H16_A2794] or h16_A2947 [H16_A2947] or fadD3 [H16_A3288] or h16_A3351 [H16_A3351] or h16_A3514 [H16_A3514] or (fadD2 [PHG398] and fadD1 [PHG399]).
- M 3 oxo tridecanoyl ACPs + H+ + NADPH -> M R 3 hydroxytridecanoyl ACPs + NADP+ in the cytosol. RXN-9532_odd (EC 1.1.1.100), encoded by h16_B1664 [H16_B1664] or h16_B0174 [H16_B0174] or h16_B0361 [H16_B0361] or h16_B0385 [H16_B0385] or h16_B0644 [H16_B0644] or h16_B0696 [H16_B0696] or h16_B0714 [H16_B0714] or h16_B0753 [H16_B0753] or h16_B1075 [H16_B1075] or h16_B1148 [H16_B1148] or h16_B1264 [H16_B1264] or h16_B1398 [H16_B1398] or h16_B1669 [H16_B1669] or h16_B1709 [H16_B1709] or h16_B1834 [H16_B1834] or h16_B1904 [H16_B1904] or h16_B2496 [H16_B2496] or h16_B2510 [H16_B2510] or h16_A0743 [H16_A0743] or h16_A1287 [H16_A1287] or h16_A1295 [H16_A1295] or h16_A1519 [H16_A1519] or h16_A1718 [H16_A1718] or h16_A1971 [H16_A1971] or fabG [H16_A2567] or h16_A2794 [H16_A2794] or h16_A2947 [H16_A2947] or fadD3 [H16_A3288] or h16_A3351 [H16_A3351] or h16_A3514 [H16_A3514] or (fadD2 [PHG398] and fadD1 [PHG399]).
- M 3 oxo heptanoyl ACPs + H+ + NADPH -> M R 3 hydroxyheptanoyl ACPs + NADP+ in the cytosol. RXN-9518_odd (EC 1.1.1.100), encoded by h16_B1664 [H16_B1664] or h16_B0174 [H16_B0174] or h16_B0361 [H16_B0361] or h16_B0385 [H16_B0385] or h16_B0644 [H16_B0644] or h16_B0696 [H16_B0696] or h16_B0714 [H16_B0714] or h16_B0753 [H16_B0753] or h16_B1075 [H16_B1075] or h16_B1148 [H16_B1148] or h16_B1264 [H16_B1264] or h16_B1398 [H16_B1398] or h16_B1669 [H16_B1669] or h16_B1709 [H16_B1709] or h16_B1834 [H16_B1834] or h16_B1904 [H16_B1904] or h16_B2496 [H16_B2496] or h16_B2510 [H16_B2510] or h16_A0743 [H16_A0743] or h16_A1287 [H16_A1287] or h16_A1295 [H16_A1295] or h16_A1519 [H16_A1519] or h16_A1718 [H16_A1718] or h16_A1971 [H16_A1971] or fabG [H16_A2567] or h16_A2794 [H16_A2794] or h16_A2947 [H16_A2947] or fadD3 [H16_A3288] or h16_A3351 [H16_A3351] or h16_A3514 [H16_A3514] or (fadD2 [PHG398] and fadD1 [PHG399]).
- NADH + H+ + M Crotonyl ACPs -> NAD+ + M Butanoyl ACPs in the cytosol. RXN-9657, encoded by PHG261 or fabI1 [H16_A2410] or fabI2 [H16_B1629].
- NADH + M Dodec 2 enoyl ACPs + H+ -> NAD+ + M Dodecanoyl ACPs in the cytosol. RXN-9661 (EC 1.3.1.9), encoded by PHG261 or fabI1 [H16_A2410] or fabI2 [H16_B1629].
- NADH + H+ + M Hept 2 enoyl ACPs -> M Heptanoyl ACPs + NAD+ in the cytosol. RXN-9658_odd, encoded by PHG261 or fabI1 [H16_A2410] or fabI2 [H16_B1629].
- M 3 oxo hexanoyl ACPs + H+ + NADPH -> M R 3 hydroxyhexanoyl ACPs + NADP+ in the cytosol. RXN-9518 (EC 1.1.1.100), encoded by h16_B1664 [H16_B1664] or h16_B0174 [H16_B0174] or h16_B0361 [H16_B0361] or h16_B0385 [H16_B0385] or h16_B0644 [H16_B0644] or h16_B0696 [H16_B0696] or h16_B0714 [H16_B0714] or h16_B0753 [H16_B0753] or h16_B1075 [H16_B1075] or h16_B1148 [H16_B1148] or h16_B1264 [H16_B1264] or h16_B1398 [H16_B1398] or h16_B1669 [H16_B1669] or h16_B1709 [H16_B1709] or h16_B1834 [H16_B1834] or h16_B1904 [H16_B1904] or h16_B2496 [H16_B2496] or h16_B2510 [H16_B2510] or h16_A0743 [H16_A0743] or h16_A1287 [H16_A1287] or h16_A1295 [H16_A1295] or h16_A1519 [H16_A1519] or h16_A1718 [H16_A1718] or h16_A1971 [H16_A1971] or fabG [H16_A2567] or h16_A2794 [H16_A2794] or h16_A2947 [H16_A2947] or fadD3 [H16_A3288] or h16_A3351 [H16_A3351] or h16_A3514 [H16_A3514] or (fadD2 [PHG398] and fadD1 [PHG399]).
- NADH + H+ + M 2 Septenoyl ACPs -> NAD+ + M Septanoyl ACPs in the cytosol. RXN-9659_odd, encoded by PHG261 or fabI1 [H16_A2410] or fabI2 [H16_B1629].
- NADH + H+ + M 2 Octenoyl ACPs -> NAD+ + M Octanoyl ACPs in the cytosol. RXN-9659, encoded by PHG261 or fabI1 [H16_A2410] or fabI2 [H16_B1629].

Genes: h16_B1664, h16_B0174, h16_B0644, h16_B0696, h16_B0714, h16_B0753, h16_B1148, h16_B1264, h16_B1398, h16_B1709, h16_A1295, h16_A1519, h16_A1718, h16_A1971, h16_A2044, h16_A2794, h16_A2947, fadD3, h16_A3351, h16_A3514, fadD2, fadD1, PHG261, fabI1, fabI2, h16_B0361, h16_B0385, h16_B1075, h16_B1669, h16_B1834, h16_B1904, h16_B2496, h16_B2510, h16_A0743, h16_A1287, fabG, fabB, fabF, fabH

Subsystem: superpathway of fatty acid biosynthesis II (plant)